unknown_taxon_SEED_model (freiburgermsu/CommScores): Pyrimidine metabolism
Organism: an organism or community that the file does not name
80 reactions and 95 genes.
The model file names no subsystems; reactions are grouped by the subsystem or pathway that their identifiers have in BiGG, VMH, KEGG or MetaCyc, so a group may be only a fragment of its pathway.

reaction | equation | compartment | EC | gene rule | PMID
ATP:CMP phosphotransferase | ATP + CMP + H+ ⇌ ADP + CDP | cytosol | 2.7.4.14, 2.7.4.25 | EL_S16_assembly.RAST.CDS.470 or EL_S16_assembly.RAST.CDS.470_mRNA | -
CDP phosphohydrolase | H2O + CDP → Phosphate + CMP + 2 H+ | cytosol | 3.6.1.5, 3.6.1.6 | EL_S16_assembly.RAST.CDS.2401 or EL_S16_assembly.RAST.CDS.2401_mRNA | -
2'-Deoxycytidine diphosphate:oxidized-thioredoxin 2'-oxidoreductase | CDP + trdrd → H2O + dCDP + trdox | cytosol | 1.17.4.1 | ((EL_S16_assembly.RAST.CDS.1665 or EL_S16_assembly.RAST.CDS.1665_mRNA) and (EL_S16_assembly.RAST.CDS.1664 or EL_S16_assembly.RAST.CDS.1664_mRNA)) or ((EL_S16_assembly.RAST.CDS.1307 or EL_S16_assembly.RAST.CDS.1307_mRNA) and (EL_S16_assembly.RAST.CDS.1308 or EL_S16_assembly.RAST.CDS.1308_mRNA)) or (EL_S16_assembly.RAST.CDS.1306 or EL_S16_assembly.RAST.CDS.1306_mRNA) | -
ATP dCDP phosphotransferase | ATP + dCDP ⇌ ADP + dCTP | cytosol | 2.7.4.6 | EL_S16_assembly.RAST.CDS.1828 or EL_S16_assembly.RAST.CDS.1828_mRNA | -
dCTP:cytidine 5'-phosphotransferase | dCTP + Cytidine ⇌ CMP + H+ + dCDP | cytosol | 2.7.1.48 | EL_S16_assembly.RAST.CDS.3616 or EL_S16_assembly.RAST.CDS.3616_mRNA | -
ATP dCMP phosphotransferase | ATP + H+ + dCMP ⇌ ADP + dCDP | cytosol | 2.7.4.14, 2.7.4.25 | EL_S16_assembly.RAST.CDS.470 or EL_S16_assembly.RAST.CDS.470_mRNA | -
dCTP:uridine 5'-phosphotransferase | Uridine + dCTP ⇌ H+ + UMP + dCDP | cytosol | 2.7.1.48 | EL_S16_assembly.RAST.CDS.3616 or EL_S16_assembly.RAST.CDS.3616_mRNA | -
dATP:uridine 5'-phosphotransferase | dATP + Uridine ⇌ H+ + UMP + dADP | cytosol | 2.7.1.48 | EL_S16_assembly.RAST.CDS.3616 or EL_S16_assembly.RAST.CDS.3616_mRNA | -
Uridine 5'-monophosphate phosphohydrolase | H2O + UMP → Phosphate + Uridine | cytosol | 3.1.3.5 | EL_S16_assembly.RAST.CDS.2716 or EL_S16_assembly.RAST.CDS.1376 or (EL_S16_assembly.RAST.CDS.1376 or EL_S16_assembly.RAST.CDS.1811 or EL_S16_assembly.RAST.CDS.1811_mRNA or EL_S16_assembly.RAST.CDS.3371) | -
dTTP:uridine 5'-phosphotransferase | Uridine + TTP → H+ + UMP + dTDP | cytosol | 2.7.1.48 | EL_S16_assembly.RAST.CDS.3616 or EL_S16_assembly.RAST.CDS.3616_mRNA | -
dGTP:uridine 5'-phosphotransferase | dGTP + Uridine ⇌ H+ + UMP + dGDP | cytosol | 2.7.1.48 | EL_S16_assembly.RAST.CDS.3616 or EL_S16_assembly.RAST.CDS.3616_mRNA | -
ATP UMP phosphotransferase | ATP + H+ + UMP ⇌ ADP + UDP | cytosol | 2.7.4.14, 2.7.4.22, 2.7.4.4 | EL_S16_assembly.RAST.CDS.2052 | -
dUTP:uridine 5'-phosphotransferase | Uridine + dUTP ⇌ H+ + UMP + dUDP | cytosol | 2.7.1.48 | EL_S16_assembly.RAST.CDS.3616 or EL_S16_assembly.RAST.CDS.3616_mRNA | -
ITP:uridine 5'-phosphotransferase | ITP + Uridine ⇌ H+ + IDP + UMP | cytosol | 2.7.1.48 | EL_S16_assembly.RAST.CDS.3616 or EL_S16_assembly.RAST.CDS.3616_mRNA | -
ITP:cytidine 5'-phosphotransferase | ITP + Cytidine ⇌ CMP + H+ + IDP | cytosol | 2.7.1.48 | EL_S16_assembly.RAST.CDS.3616 or EL_S16_assembly.RAST.CDS.3616_mRNA | -
dUTP:cytidine 5'-phosphotransferase | dUTP + Cytidine ⇌ CMP + H+ + dUDP | cytosol | 2.7.1.48 | EL_S16_assembly.RAST.CDS.3616 or EL_S16_assembly.RAST.CDS.3616_mRNA | -
ATP dUDP phosphotransferase | ATP + dUDP ⇌ ADP + dUTP | cytosol | 2.7.4.6 | EL_S16_assembly.RAST.CDS.1828 or EL_S16_assembly.RAST.CDS.1828_mRNA | -
dUTP nucleotidohydrolase | H2O + dUTP → PPi + 2 H+ + dUMP | cytosol | 3.6.1.19, 3.6.1.23 | EL_S16_assembly.RAST.CDS.2375 or EL_S16_assembly.RAST.CDS.2375_mRNA | -
ATP dUMP phosphotransferase | ATP + H+ + dUMP ⇌ ADP + dUDP | cytosol | 2.7.4.4, 2.7.4.9 | EL_S16_assembly.RAST.CDS.706 or EL_S16_assembly.RAST.CDS.706_mRNA | -
2 Deoxyuridine 5 monophosphate phosphohydrolase | H2O + dUMP → Phosphate + Deoxyuridine | cytosol | 3.1.3.5 | EL_S16_assembly.RAST.CDS.2716 or EL_S16_assembly.RAST.CDS.1376 or (EL_S16_assembly.RAST.CDS.1376 or EL_S16_assembly.RAST.CDS.1811 or EL_S16_assembly.RAST.CDS.1811_mRNA or EL_S16_assembly.RAST.CDS.3371) | -
ATP:deoxyuridine 5'-phosphotransferase | ATP + Deoxyuridine → ADP + H+ + dUMP | cytosol | 2.7.1.21 | EL_S16_assembly.RAST.CDS.853 or EL_S16_assembly.RAST.CDS.853_mRNA | -
5,10-Methylenetetrahydrofolate:dUMP C-methyltransferase | 5-10-Methylenetetrahydrofolate + dUMP → dTMP + Dihydrofolate | cytosol | 2.1.1.45 | EL_S16_assembly.RAST.CDS.1463 or EL_S16_assembly.RAST.CDS.1463_mRNA | -
Thymidylate 5'-phosphohydrolase | H2O + dTMP → Phosphate + Thymidine | cytosol | 3.1.3.35, 3.1.3.5 | EL_S16_assembly.RAST.CDS.2716 or EL_S16_assembly.RAST.CDS.1376 or (EL_S16_assembly.RAST.CDS.1376 or EL_S16_assembly.RAST.CDS.1811 or EL_S16_assembly.RAST.CDS.1811_mRNA or EL_S16_assembly.RAST.CDS.3371) | -
thymidine phosphate deoxy alpha D ribosyltransferase | Phosphate + Thymidine ⇌ Thymine + deoxyribose-1-phosphate | cytosol | 2.4.2.2, 2.4.2.4 | EL_S16_assembly.RAST.CDS.2459 or EL_S16_assembly.RAST.CDS.2459_mRNA | -
5,6-Dihydrothymine:NAD+ oxidoreductase | NAD + Dihydrothymine ⇌ NADH + H+ + Thymine | cytosol | 1.3.1.1 | (EL_S16_assembly.RAST.CDS.2998 or EL_S16_assembly.RAST.CDS.2998_mRNA) and (EL_S16_assembly.RAST.CDS.2997 or EL_S16_assembly.RAST.CDS.2997_mRNA) | -
deoxyuridine:orthophosphate 2-deoxy-D-ribosyltransferase | Phosphate + Deoxyuridine ⇌ Uracil + deoxyribose-1-phosphate | cytosol | 2.4.2.1, 2.4.2.23, 2.4.2.3 | EL_S16_assembly.RAST.CDS.2457 or EL_S16_assembly.RAST.CDS.2457_mRNA | -
5,6-Dihydrouracil:NAD+ oxidoreductase | NAD + Hydrouracil ⇌ NADH + H+ + Uracil | cytosol | 1.3.1.1 | (EL_S16_assembly.RAST.CDS.2998 or EL_S16_assembly.RAST.CDS.2998_mRNA) and (EL_S16_assembly.RAST.CDS.2997 or EL_S16_assembly.RAST.CDS.2997_mRNA) | -
uracil hydro lyase adding D ribose 5 phosphatepseudouridine 5 phosphate forming | Uracil + ribose-5-phosphate → H2O + Pseudouridine 5'-phosphate | cytosol | 3.2.-.-, 4.2.1.70 | EL_S16_assembly.RAST.CDS.2978 or EL_S16_assembly.RAST.CDS.2978_mRNA | -
UMP diphosphate phospho alpha D ribosyltransferase | Uracil + PRPP → PPi + H+ + UMP | cytosol | 2.4.2.9 | EL_S16_assembly.RAST.CDS.1806 or EL_S16_assembly.RAST.CDS.1806_mRNA | -
Uridine ribohydrolase | H2O + Uridine ⇌ Uracil + D-Ribose | cytosol | 3.2.2.3, 3.2.2.8 | (EL_S16_assembly.RAST.CDS.3444 or EL_S16_assembly.RAST.CDS.3444_mRNA) and (EL_S16_assembly.RAST.CDS.2981 or EL_S16_assembly.RAST.CDS.2981_mRNA) and (EL_S16_assembly.RAST.CDS.1907 or EL_S16_assembly.RAST.CDS.1907_mRNA) | -
Uridine phosphate alpha D ribosyltransferase | Phosphate + Uridine ⇌ Uracil + Ribose 1-phosphate | cytosol | 2.4.2.2, 2.4.2.3 | EL_S16_assembly.RAST.CDS.3422 or EL_S16_assembly.RAST.CDS.3422_mRNA | -
uracil FMNH2 oxygen oxidoreductase uracil hydroxylating ring opening | O2 + Uracil + FMNH2 → FMN + (2Z)-3-(carbamoylamino)prop-2-eneperoxoic acid | cytosol | 1.14.99.46 | EL_S16_assembly.RAST.CDS.364 or EL_S16_assembly.RAST.CDS.364_mRNA | -
(Z)-3-ureidoacrylate-peracid amidohydrolase | H2O + (2Z)-3-(carbamoylamino)prop-2-eneperoxoic acid ⇌ H+ + Carbamate + (2Z)-3-aminoprop-2-eneperoxoic acid | cytosol | 3.5.1.-, 3.5.1.110 | EL_S16_assembly.RAST.CDS.365 or EL_S16_assembly.RAST.CDS.365_mRNA | -
Cytidine ribohydrolase | H2O + Cytidine ⇌ D-Ribose + Cytosine | cytosol | 3.2.2.3, 3.2.2.8 | (EL_S16_assembly.RAST.CDS.3444 or EL_S16_assembly.RAST.CDS.3444_mRNA) and (EL_S16_assembly.RAST.CDS.2981 or EL_S16_assembly.RAST.CDS.2981_mRNA) and (EL_S16_assembly.RAST.CDS.1907 or EL_S16_assembly.RAST.CDS.1907_mRNA) | -
Cytosine aminohydrolase | H2O + H+ + Cytosine → NH3 + Uracil | cytosol | 3.5.4.1 | EL_S16_assembly.RAST.CDS.3689 or EL_S16_assembly.RAST.CDS.3689_mRNA | -
Cytidine 5 monophosphate phosphoribohydrolase | H2O + CMP ⇌ ribose-5-phosphate + Cytosine | cytosol | 3.2.2.10 | EL_S16_assembly.RAST.CDS.1433 or EL_S16_assembly.RAST.CDS.1433_mRNA | -
ATP:thymidine 5'-phosphotransferase | ATP + Thymidine → ADP + H+ + dTMP | cytosol | 2.7.1.21 | EL_S16_assembly.RAST.CDS.853 or EL_S16_assembly.RAST.CDS.853_mRNA | -
ATP:dTMP phosphotransferase | ATP + H+ + dTMP ⇌ ADP + dTDP | cytosol | 2.7.4.12, 2.7.4.13, 2.7.4.9 | EL_S16_assembly.RAST.CDS.706 or EL_S16_assembly.RAST.CDS.706_mRNA | -
ATP dTDP phosphotransferase | ATP + dTDP ⇌ ADP + TTP | cytosol | 2.7.4.6 | EL_S16_assembly.RAST.CDS.1828 or EL_S16_assembly.RAST.CDS.1828_mRNA | -
dTTP:cytidine 5'-phosphotransferase | TTP + Cytidine → CMP + H+ + dTDP | cytosol | 2.7.1.48 | EL_S16_assembly.RAST.CDS.3616 or EL_S16_assembly.RAST.CDS.3616_mRNA | -
dGTP:cytidine 5'-phosphotransferase | dGTP + Cytidine ⇌ CMP + H+ + dGDP | cytosol | 2.7.1.48 | EL_S16_assembly.RAST.CDS.3616 or EL_S16_assembly.RAST.CDS.3616_mRNA | -
UTP:uridine 5'-phosphotransferase | UTP + Uridine → UDP + H+ + UMP | cytosol | 2.7.1.48 | EL_S16_assembly.RAST.CDS.3616 or EL_S16_assembly.RAST.CDS.3616_mRNA | -
GTP:uridine 5'-phosphotransferase | GTP + Uridine → GDP + H+ + UMP | cytosol | 2.7.1.48 | EL_S16_assembly.RAST.CDS.3616 or EL_S16_assembly.RAST.CDS.3616_mRNA | -
ATP:uridine 5'-phosphotransferase | ATP + Uridine → ADP + H+ + UMP | cytosol | 2.7.1.48 | EL_S16_assembly.RAST.CDS.3616 or EL_S16_assembly.RAST.CDS.3616_mRNA | -
dATP:cytidine 5'-phosphotransferase | dATP + Cytidine ⇌ CMP + H+ + dADP | cytosol | 2.7.1.48 | EL_S16_assembly.RAST.CDS.3616 or EL_S16_assembly.RAST.CDS.3616_mRNA | -
dCTP aminohydrolase | H2O + H+ + dCTP → NH3 + dUTP | cytosol | 3.5.4.13 | EL_S16_assembly.RAST.CDS.3617 or EL_S16_assembly.RAST.CDS.3617_mRNA | -
NADPH oxidized thioredoxin oxidoreductase | NADPH + H+ + trdox ⇌ NADP + trdrd | cytosol | 1.6.4.5, 1.8.1.9 | EL_S16_assembly.RAST.CDS.494 or EL_S16_assembly.RAST.CDS.494_mRNA | -
2 Deoxyuridine 5 triphosphate oxydized thioredoxin 2 oxidoreductase | CTP + trdrd → H2O + dCTP + trdox | cytosol | 1.17.4.2 | EL_S16_assembly.RAST.CDS.985 or EL_S16_assembly.RAST.CDS.985_mRNA | -
2 Deoxyuridine 5 triphosphate oxydized thioredoxin 2 oxidoreductase | UTP + trdrd → H2O + dUTP + trdox | cytosol | 1.17.4.2 | EL_S16_assembly.RAST.CDS.985 or EL_S16_assembly.RAST.CDS.985_mRNA | -
2 Deoxyuridine 5 diphosphate oxidized thioredoxin 2 oxidoreductase | UDP + trdrd → H2O + dUDP + trdox | cytosol | 1.17.4.1 | ((EL_S16_assembly.RAST.CDS.1665 or EL_S16_assembly.RAST.CDS.1665_mRNA) and (EL_S16_assembly.RAST.CDS.1664 or EL_S16_assembly.RAST.CDS.1664_mRNA)) or ((EL_S16_assembly.RAST.CDS.1307 or EL_S16_assembly.RAST.CDS.1307_mRNA) and (EL_S16_assembly.RAST.CDS.1308 or EL_S16_assembly.RAST.CDS.1308_mRNA)) or (EL_S16_assembly.RAST.CDS.1306 or EL_S16_assembly.RAST.CDS.1306_mRNA) | -
ATP CDP phosphotransferase | ATP + CDP ⇌ ADP + CTP | cytosol | 2.7.4.6 | EL_S16_assembly.RAST.CDS.1828 or EL_S16_assembly.RAST.CDS.1828_mRNA | -
CTP aminohydrolase | H2O + CTP + H+ → NH3 + UTP | cytosol | 3.5.4.13 | EL_S16_assembly.RAST.CDS.3617 or EL_S16_assembly.RAST.CDS.3617_mRNA | -
Uridine triphosphate pyrophosphohydrolase | H2O + UTP → PPi + 2 H+ + UMP | cytosol | 3.6.1.19, 3.6.1.8 | EL_S16_assembly.RAST.CDS.1418 or EL_S16_assembly.RAST.CDS.1418_mRNA | -
UTP L glutamine amido ligase ADP forming | H2O + ATP + L-Glutamine + UTP → ADP + Phosphate + L-Glutamate + CTP + 2 H+ | cytosol | 6.3.4.2 | EL_S16_assembly.RAST.CDS.1417 or EL_S16_assembly.RAST.CDS.1417_mRNA | -
CTP diphosphohydrolase diphosphate forming | H2O + CTP → PPi + CMP + 2 H+ | cytosol | 3.6.1.-, 3.6.1.65, 3.6.1.8 | EL_S16_assembly.RAST.CDS.1418 or EL_S16_assembly.RAST.CDS.1418_mRNA | -
UTP:ammonia ligase(ADP-forming) | ATP + NH3 + UTP → ADP + Phosphate + CTP + 2 H+ | cytosol | 6.3.4.2 | EL_S16_assembly.RAST.CDS.1417 or EL_S16_assembly.RAST.CDS.1417_mRNA | -
UTP:cytidine 5'-phosphotransferase | UTP + Cytidine → UDP + CMP + H+ | cytosol | 2.7.1.48 | EL_S16_assembly.RAST.CDS.3616 or EL_S16_assembly.RAST.CDS.3616_mRNA | -
ATP UDP phosphotransferase | ATP + UDP ⇌ ADP + UTP | cytosol | 2.7.4.6 | EL_S16_assembly.RAST.CDS.1828 or EL_S16_assembly.RAST.CDS.1828_mRNA | -
ATP 2 deoxy 5 hydroxymethylcytidine 5 diphosphate phosphotransferase | ATP + 2'-Deoxy-5-hydroxymethylcytidine-5'-diphosphate → ADP + 2'-Deoxy-5-hydroxymethylcytidine-5'-triphosphate | cytosol | 2.7.4.6 | EL_S16_assembly.RAST.CDS.1828 or EL_S16_assembly.RAST.CDS.1828_mRNA | -
2'-Deoxycytidine 5'-monophosphate phosphohydrolase | H2O + dCMP → Phosphate + Deoxycytidine | cytosol | 3.1.3.-, 3.1.3.5 | EL_S16_assembly.RAST.CDS.2716 or EL_S16_assembly.RAST.CDS.1376 or (EL_S16_assembly.RAST.CDS.1376 or EL_S16_assembly.RAST.CDS.1811 or EL_S16_assembly.RAST.CDS.1811_mRNA or EL_S16_assembly.RAST.CDS.3371) | -
Deoxycytidine aminohydrolase | H2O + H+ + Deoxycytidine → NH3 + Deoxyuridine | cytosol | 3.5.4.14, 3.5.4.5 | EL_S16_assembly.RAST.CDS.3001 or EL_S16_assembly.RAST.CDS.3001_mRNA | -
UDP glucose glucophosphohydrolase | H2O + UDP-glucose → 2 H+ + Glucose-1-phosphate + UMP | cytosol | 3.6.1.45, 3.6.1.8, 3.6.1.9 | EL_S16_assembly.RAST.CDS.2716 | -
Orotidine 5 phosphate diphosphate phospho alpha D ribosyl transferase | PRPP + Orotate → PPi + H+ + Orotidylic acid | cytosol | 2.4.2.10 | EL_S16_assembly.RAST.CDS.2373 or EL_S16_assembly.RAST.CDS.2373_mRNA | -
orotidine 5 phosphate carboxy lyase UMP forming | H+ + Orotidylic acid → CO2 + UMP | cytosol | 4.1.1.23 | EL_S16_assembly.RAST.CDS.901 or EL_S16_assembly.RAST.CDS.901_mRNA | -
(S)-Dihydroorotate amidohydrolase | H2O + S-Dihydroorotate ⇌ H+ + N-Carbamoyl-L-aspartate | cytosol | 3.5.2.3 | EL_S16_assembly.RAST.CDS.670 or EL_S16_assembly.RAST.CDS.670_mRNA | -
2',3'-Cyclic CMP 3'-nucleotidohydrolase | H2O + 2',3'-Cyclic CMP → H+ + 3'-CMP | cytosol | 3.1.4.16 | EL_S16_assembly.RAST.CDS.1009 | -
ATP:pseudouridine 5'-phosphotransferase | ATP + Pseudouridine → ADP + H+ + Pseudouridine 5'-phosphate | cytosol | 2.7.1.83 | EL_S16_assembly.RAST.CDS.2977 or EL_S16_assembly.RAST.CDS.2977_mRNA | -
Cytidine-5'-monophosphate phosphohydrolase | H2O + CMP → Phosphate + Cytidine | cytosol | 3.1.3.5, 3.1.3.91 | EL_S16_assembly.RAST.CDS.2716 or EL_S16_assembly.RAST.CDS.1376 or (EL_S16_assembly.RAST.CDS.1376 or EL_S16_assembly.RAST.CDS.1811 or EL_S16_assembly.RAST.CDS.1811_mRNA or EL_S16_assembly.RAST.CDS.3371) | -
GTP:cytidine 5'-phosphotransferase | GTP + Cytidine → GDP + CMP + H+ | cytosol | 2.7.1.-, 2.7.1.48 | EL_S16_assembly.RAST.CDS.3616 or EL_S16_assembly.RAST.CDS.3616_mRNA | -
ATP:cytidine 5'-phosphotransferase | ATP + Cytidine → ADP + CMP + H+ | cytosol | 2.7.1.-, 2.7.1.213, 2.7.1.48 | EL_S16_assembly.RAST.CDS.3616 or EL_S16_assembly.RAST.CDS.3616_mRNA | -
Cytidine aminohydrolase | H2O + H+ + Cytidine → NH3 + Uridine | cytosol | 3.5.4.5 | EL_S16_assembly.RAST.CDS.3001 or EL_S16_assembly.RAST.CDS.3001_mRNA | -
2',3'-Cyclic UMP 3'-nucleotidohydrolase | H2O + 2',3'-Cyclic UMP → H+ + 3'-UMP | cytosol | 3.1.4.16 | EL_S16_assembly.RAST.CDS.1009 | -
5-Methylcytosine aminohydrolase | H2O + H+ + 5-Methylcytosine → NH3 + Thymine | cytosol | 3.5.4.1 | EL_S16_assembly.RAST.CDS.3689 or EL_S16_assembly.RAST.CDS.3689_mRNA | -
UDP phosphohydrolase | H2O + UDP → Phosphate + 2 H+ + UMP | cytosol | 3.6.1.5, 3.6.1.6 | EL_S16_assembly.RAST.CDS.2401 or EL_S16_assembly.RAST.CDS.2401_mRNA | -
hydrogen carbonate L glutamine amido ligase ADP forming carbamate phosphorylating | H2O + 2 ATP + L-Glutamine + H2CO3 → 2 ADP + Phosphate + L-Glutamate + 2 H+ + Carbamoylphosphate | cytosol | 6.3.5.5 | (EL_S16_assembly.RAST.CDS.1911 or EL_S16_assembly.RAST.CDS.1911_mRNA) and (EL_S16_assembly.RAST.CDS.1910 or EL_S16_assembly.RAST.CDS.1910_mRNA) | -
Carbamoyl-phosphate:L-aspartate carbamoyltransferase | L-Aspartate + Carbamoylphosphate → Phosphate + H+ + N-Carbamoyl-L-aspartate | cytosol | 2.1.3.2 | (EL_S16_assembly.RAST.CDS.977 or EL_S16_assembly.RAST.CDS.977_mRNA) or (EL_S16_assembly.RAST.CDS.978 or EL_S16_assembly.RAST.CDS.978_mRNA) | -
Ureidoacrylate amidohydrolase | H2O + (2Z)-3-(carbamoylamino)prop-2-enoate → H+ + Carbamate + (2Z)-3-aminoprop-2-enoate | cytosol | 3.5.1.110 | EL_S16_assembly.RAST.CDS.365 or EL_S16_assembly.RAST.CDS.365_mRNA | -
R09983 | H2O + H+ + (2Z)-3-aminoprop-2-enoate ⇌ NH3 + 3-Oxopropanoate | cytosol | 3.5.1.- | EL_S16_assembly.RAST.CDS.367 or EL_S16_assembly.RAST.CDS.367_mRNA | -
3 hydroxypropionate NADP plus oxidoreductase | NADP + Hydracrylic acid ⇌ NADPH + H+ + 3-Oxopropanoate | cytosol | 1.1.1.-, 1.1.1.298 | EL_S16_assembly.RAST.CDS.3270 and (EL_S16_assembly.RAST.CDS.368 or EL_S16_assembly.RAST.CDS.368_mRNA) | -
R09982 | (2Z)-3-aminoprop-2-enoate → (2Z)-3-aminoprop-2-eneperoxoic acid | cytosol | - | EL_S16_assembly.RAST.CDS.366 | -